Pathway: Microbial metabolism in diverse environments - Escherichia coli K-12 MDS42 (part 2 of 2)
KEGG pathway ecok01120
Organism: Escherichia coli K-12 MDS42 (Prokaryotes > Bacteria > Enterobacteria > Escherichia)
The steps and any description are KEGG's general ones. This genome's genes are matched to them by orthology.

## Further reactions
- 4-Aminobutanoate <=> Succinate semialdehyde. 4-Aminobutanoate + 2-Oxoglutarate <=> Succinate semialdehyde + L-Glutamate (R01648, EC 2.6.1.19). Catalysed by 4-aminobutyrate aminotransferase: puuE (ECMDS42_1100); 4-aminobutyrate aminotransferase / (S)-3-amino-2-methylpropionate transaminase / 5-aminovalerate transaminase: gabT.
- L-Glutamate <=> L-Glutamyl-tRNA(Glu). tRNA(Glu) + L-Glutamate + ATP <=> L-Glutamyl-tRNA(Glu) + Diphosphate + AMP (R05578, EC 6.1.1.17). Catalysed by glutamyl-tRNA synthetase: gltX (ECMDS42_1950).
- L-Glutamyl-tRNA(Glu) <=> (S)-4-Amino-5-oxopentanoate. L-Glutamyl-tRNA(Glu) + NADPH + H+ <=> (S)-4-Amino-5-oxopentanoate + tRNA(Glu) + NADP+ (R04109, EC 1.2.1.70). Catalysed by glutamyl-tRNA reductase: hemA (ECMDS42_0997).
- (S)-4-Amino-5-oxopentanoate <=> 5-Aminolevulinate. 5-Aminolevulinate <=> (S)-4-Amino-5-oxopentanoate (R02272, EC 5.4.3.8). Catalysed by glutamate-1-semialdehyde 2,1-aminomutase: hemL (ECMDS42_0141).
- 5-Aminolevulinate <=> Porphobilinogen. 2 5-Aminolevulinate <=> Porphobilinogen + 2 H2O (R00036, EC 4.2.1.24). Catalysed by porphobilinogen synthase: hemB (ECMDS42_0280).
- Porphobilinogen <=> Hydroxymethylbilane. 4 Porphobilinogen + H2O <=> Hydroxymethylbilane + 4 Ammonia (R00084, EC 2.5.1.61). Catalysed by hydroxymethylbilane synthase: hemC (ECMDS42_3245).
- Hydroxymethylbilane <=> Uroporphyrinogen III. Hydroxymethylbilane <=> Uroporphyrinogen III + H2O (R03165, EC 4.2.1.75). Catalysed by uroporphyrinogen-III synthase: hemD (ECMDS42_3244).
- Uroporphyrinogen III <=> Precorrin 2. 2 S-Adenosyl-L-methionine + Uroporphyrinogen III <=> 2 S-Adenosyl-L-homocysteine + Precorrin 2 (R03194, EC 2.1.1.107). Catalysed by uroporphyrin-III C-methyltransferase / precorrin-2 dehydrogenase / sirohydrochlorin ferrochelatase: cysG (ECMDS42_2815); uroporphyrin-III C-methyltransferase: hemX (ECMDS42_3243).
- Precorrin 2 <=> Sirohydrochlorin. Precorrin 2 + NAD+ <=> Sirohydrochlorin + NADH + H+ (R03947, EC 1.3.1.76). Catalysed by uroporphyrin-III C-methyltransferase / precorrin-2 dehydrogenase / sirohydrochlorin ferrochelatase: cysG.
- Isocitrate <=> Glyoxylate. Isocitrate <=> Succinate + Glyoxylate (R00479, EC 4.1.3.1). Catalysed by isocitrate/methylisocitrate lyase: aceA.
- 3-Phospho-D-glycerate <=> 3-Phosphonooxypyruvate. 3-Phospho-D-glycerate + NAD+ <=> 3-Phosphonooxypyruvate + NADH + H+ (R01513, EC 1.1.1.95). Catalysed by D-3-phosphoglycerate dehydrogenase / 2-oxoglutarate reductase: serA (ECMDS42_2413).
- Glycerone phosphate <=> Methylglyoxal. Glycerone phosphate <=> Methylglyoxal + Orthophosphate (R01016, EC 4.2.3.3). Catalysed by methylglyoxal synthase: mgsA (ECMDS42_0815).
- D-Ribose 5-phosphate <=> 5-Phospho-alpha-D-ribose 1-diphosphate. ATP + D-Ribose 5-phosphate <=> AMP + 5-Phospho-alpha-D-ribose 1-diphosphate (R01049, EC 2.7.6.1). Catalysed by ribose-phosphate pyrophosphokinase: prsA (ECMDS42_0994).
- L-Serine <=> O-Acetyl-L-serine. L-Serine + Acetyl-CoA <=> O-Acetyl-L-serine + CoA (R00586, EC 2.3.1.30). Catalysed by serine O-acetyltransferase: cysE (ECMDS42_3041).
- Hydrogen sulfide + O-Acetyl-L-serine <=> Acetate + L-Cysteine. O-Acetyl-L-serine + Hydrogen sulfide <=> L-Cysteine + Acetate (R00897, EC 2.5.1.47). Catalysed by cysteine synthase: cysK (ECMDS42_1965).
- L-Serine <=> 5,10-Methylenetetrahydromethanopterin. L-Serine + 5,6,7,8-Tetrahydromethanopterin <=> 5,10-Methylenetetrahydromethanopterin + Glycine + H2O (R09099, EC 2.1.2.1). Catalysed by glycine hydroxymethyltransferase: glyA.
- 2-Phospho-D-glycerate <=> 3-Phospho-D-glycerate (R01518, EC 5.4.2.11, 5.4.2.12). Catalysed by 2,3-bisphosphoglycerate-dependent phosphoglycerate mutase: gpmA (ECMDS42_0605); 2,3-bisphosphoglycerate-independent phosphoglycerate mutase: gpmI (ECMDS42_3046); 2,3-bisphosphoglycerate-dependent phosphoglycerate mutase: ytjC (ECMDS42_3752).
- alpha-D-Glucose 6-phosphate <=> beta-D-Fructose 6-phosphate (R02740, EC 5.3.1.9). Catalysed by glucose-6-phosphate isomerase: pgi.
- 4-Hydroxybenzoate <=> Phenol. 4-Hydroxybenzoate <=> Phenol + CO2 (R01238, EC 4.1.1.61). Catalysed by flavin prenyltransferase: ubiX (ECMDS42_1882).
- Formate <=> CO2. Formate + NAD+ <=> H+ + CO2 + NADH (R00519, EC 1.17.1.9). Catalysed by formate dehydrogenase major subunit: fdoG (ECMDS42_3333); formate dehydrogenase iron-sulfur subunit: fdoH (ECMDS42_3332); formate dehydrogenase subunit gamma: fdoI (ECMDS42_3331).
- S-(Hydroxymethyl)glutathione <=> S-Formylglutathione. S-(Hydroxymethyl)glutathione + NAD+ <=> S-Formylglutathione + NADH + H+ (R06983, EC 1.1.1.284). Catalysed by S-(hydroxymethyl)glutathione dehydrogenase / alcohol dehydrogenase: frmA (ECMDS42_0278).
- S-Formylglutathione <=> Formate. S-Formylglutathione + H2O <=> Formate + Glutathione (R00527, EC 3.1.2.12). Catalysed by S-formylglutathione hydrolase: frmB (ECMDS42_0277), yeiG (ECMDS42_1723).
- D-Gluconic acid <=> 6-Phospho-D-gluconate. ATP + D-Gluconic acid <=> ADP + 6-Phospho-D-gluconate (R01737, EC 2.7.1.12). Catalysed by gluconokinase: gntK (ECMDS42_2881), idnK (ECMDS42_3707).
- D-Gluconic acid <=> 2-Keto-D-gluconic acid. D-Gluconic acid + NADP+ <=> 2-Keto-D-gluconic acid + NADPH + H+ (R01739, EC 1.1.1.215). Catalysed by glyoxylate/hydroxypyruvate/2-ketogluconate reductase: tiaE.
- 2-Dehydro-3-deoxy-D-gluconate <=> (4S)-4,6-Dihydroxy-2,5-dioxohexanoate. 2-Dehydro-3-deoxy-D-gluconate + NAD+ <=> (4S)-4,6-Dihydroxy-2,5-dioxohexanoate + NADH + H+ (R01542, EC 1.1.1.127). Catalysed by 2-dehydro-3-deoxy-D-gluconate 5-dehydrogenase: kduD (ECMDS42_2350).
- L-Aspartate 4-semialdehyde <=> (2S,4S)-4-Hydroxy-2,3,4,5-tetrahydrodipicolinate. L-Aspartate 4-semialdehyde + Pyruvate <=> (2S,4S)-4-Hydroxy-2,3,4,5-tetrahydrodipicolinate + H2O (R10147, EC 4.3.3.7). Catalysed by 4-hydroxy-tetrahydrodipicolinate synthase: dapA (ECMDS42_2021).
- 3-Hydroxypimeloyl-CoA <=> 3-Oxopimeloyl-CoA. 3-Hydroxypimeloyl-CoA + NAD+ <=> 3-Oxopimeloyl-CoA + NADH + H+ (R05305, EC 1.1.1.35). Catalysed by 3-hydroxyacyl-CoA dehydrogenase / enoyl-CoA hydratase / 3-hydroxybutyryl-CoA epimerase: yfcX; 3-hydroxyacyl-CoA dehydrogenase / enoyl-CoA hydratase / 3-hydroxybutyryl-CoA epimerase / enoyl-CoA isomerase: fadB.
- 3-Oxopimeloyl-CoA <=> Glutaryl-CoA. 3-Oxopimeloyl-CoA + CoA <=> Glutaryl-CoA + Acetyl-CoA (R05586, EC 2.3.1.16). Catalysed by acetyl-CoA acyltransferase: yfcY, fadA.
- Xanthine <=> Urate. Xanthine + NAD+ + H2O <=> Urate + NADH + H+ (R02103, EC 1.17.1.4). Catalysed by xanthine dehydrogenase molybdenum-binding subunit: xdhA (ECMDS42_2366); xanthine dehydrogenase FAD-binding subunit: xdhB (ECMDS42_2367); xanthine dehydrogenase iron-sulfur-binding subunit: xdhC (ECMDS42_2368).
- 5-Hydroxyisourate <=> 5-Hydroxy-2-oxo-4-ureido-2,5-dihydro-1H-imidazole-5-carboxylate. 5-Hydroxyisourate + H2O <=> 5-Hydroxy-2-oxo-4-ureido-2,5-dihydro-1H-imidazole-5-carboxylate (R06601, EC 3.5.2.17). Catalysed by 5-hydroxyisourate hydrolase: yedX (ECMDS42_1597).
- (S)-Allantoin <=> Allantoate. (S)-Allantoin + H2O <=> Allantoate (R02425, EC 3.5.2.5). Catalysed by allantoinase: allB (ECMDS42_0405).
- Ammonia <=> L-Glutamine. ATP + L-Glutamate + Ammonia <=> ADP + Orthophosphate + L-Glutamine (R00253, EC 6.3.1.2). Catalysed by glutamine synthetase: glnA (ECMDS42_3309).
- (S)-Ureidoglycolate <=> Oxalureate. (S)-Ureidoglycolate + NAD+ <=> Oxalureate + NADH + H+ (R02935, EC 1.1.1.350). Catalysed by ureidoglycolate dehydrogenase (NAD+): allD (ECMDS42_0410).
- (S)-Ureidoglycolate <=> Oxalureate. (S)-Ureidoglycolate + NADP+ <=> Oxalureate + NADPH + H+ (R02936, EC 1.1.1.154). Catalysed by ureidoglycolate dehydrogenase (NAD+): allD.
- Allantoate <=> (S)-Ureidoglycine. Allantoate + H2O <=> (S)-Ureidoglycine + Ammonia + CO2 (R02423, EC 3.5.3.9). Catalysed by allantoate deiminase: allC (ECMDS42_0409).
- (S)-Ureidoglycine <=> (S)-Ureidoglycolate. (S)-Ureidoglycine + H2O <=> (S)-Ureidoglycolate + Ammonia (R05554, EC 3.5.3.26). Catalysed by (S)-ureidoglycine aminohydrolase: ylbA (ECMDS42_0408).
- Dimethyl sulfide <=> Dimethyl sulfoxide. Dimethyl sulfide + Menaquinone + H2O <=> Dimethyl sulfoxide + Menaquinol (R09501, EC 1.8.5.3). Catalysed by anaerobic dimethyl sulfoxide reductase subunit A: dmsA (ECMDS42_0746); anaerobic dimethyl sulfoxide reductase subunit B: dmsB (ECMDS42_0747); anaerobic dimethyl sulfoxide reductase subunit C: dmsC (ECMDS42_0748).
- 3'-Phosphoadenylyl sulfate <=> Adenylyl sulfate. 3'-Phosphoadenylyl sulfate + H2O <=> Adenylyl sulfate + Orthophosphate (R00508, EC 3.1.3.7). Catalysed by 3'(2'), 5'-bisphosphate nucleotidase: cysQ (ECMDS42_3656).
- O-Succinyl-L-homoserine + Hydrogen sulfide <=> L-Homocysteine + Succinate (R01288, EC 2.5.1.48). Catalysed by cystathionine gamma-synthase: metB (ECMDS42_3377).
- Thiosulfate <=> Sulfite. Thiosulfate + Cyanide ion <=> Sulfite + Thiocyanate (R01931, EC 2.8.1.1). Catalysed by thiosulfate/3-mercaptopyruvate sulfurtransferase: sseA (ECMDS42_2064); thiosulfate sulfurtransferase: glpE (ECMDS42_2870); thiosulfate sulfurtransferase: pspE (ECMDS42_1106).
- Thiosulfate <=> Hydrogen sulfide. Thiosulfate + Menaquinol <=> Sulfite + Hydrogen sulfide + Menaquinone (R10149, EC 1.8.5.5). Catalysed by thiosulfate reductase cytochrome b subunit: ydhU (ECMDS42_1341).
- Carbamoyl phosphate <=> Ammonia + CO2. ATP + Ammonia + HCO3- <=> ADP + Carbamoyl phosphate + H2O (R00150, EC 2.7.2.2). Catalysed by carbamate kinase: yahI (ECMDS42_0246), ybcF (ECMDS42_0416), yqeA (ECMDS42_2374).
- D-Glucose 1-phosphate <=> UDP-glucose. UTP + D-Glucose 1-phosphate <=> Diphosphate + UDP-glucose (R00289, EC 2.7.7.9). Catalysed by UTP--glucose-1-phosphate uridylyltransferase: galU (ECMDS42_1030).
- UDP-glucose <=> UDP-glucuronate. UDP-glucose + H2O + 2 NAD+ <=> UDP-glucuronate + 2 NADH + 2 H+ (R00286, EC 1.1.1.22). Catalysed by UDPglucose 6-dehydrogenase: ugd (ECMDS42_1642).
- O-Phospho-L-serine <=> L-Serine. O-Phospho-L-serine + H2O <=> L-Serine + Orthophosphate (R00582, EC 3.1.3.3). Catalysed by phosphoserine phosphatase: serB (ECMDS42_3745).
- (R)-Lactate <=> Pyruvate. (R)-Lactate + NAD+ <=> Pyruvate + NADH + H+ (R00704, EC 1.1.1.28). Catalysed by D-lactate dehydrogenase (quinone): dld (ECMDS42_1702).
- Ethanol <=> Acetaldehyde. Ethanol + NADP+ <=> Acetaldehyde + NADPH + H+ (R00746, EC 1.1.1.2). Catalysed by alcohol/geraniol dehydrogenase (NADP+): yjgB (ECMDS42_3708); alcohol dehydrogenase (NADP+): yahK (ECMDS42_0248).
- Ethanol <=> Acetaldehyde. Ethanol + NAD+ <=> Acetaldehyde + NADH + H+ (R00754, EC 1.1.1.1). Catalysed by S-(hydroxymethyl)glutathione dehydrogenase / alcohol dehydrogenase: frmA; alcohol dehydrogenase: eutG (ECMDS42_1995); acetaldehyde dehydrogenase / alcohol dehydrogenase: adhE; alcohol dehydrogenase, propanol-preferring: adhP (ECMDS42_1190); alcohol dehydrogenase: yiaY (ECMDS42_3026).
- D-Fructose 1-phosphate <=> Glycerone phosphate. D-Fructose 1-phosphate <=> Glycerone phosphate + D-Glyceraldehyde (R02568, EC 4.1.2.13). Catalysed by fructose-bisphosphate aldolase, class II: fbaA; fructose-bisphosphate aldolase, class I: fbaB.
- D-Glucose 1-phosphate <=> alpha-D-Glucose. D-Glucose 1-phosphate + H2O <=> alpha-D-Glucose + Orthophosphate (R00947, EC 3.1.3.10). Catalysed by glucose-1-phosphatase: agp (ECMDS42_0847); glucose-1-phosphatase: yihX (ECMDS42_3324).
- alpha-D-Glucose <=> beta-D-Glucose (R01602, EC 5.1.3.3). Catalysed by aldose 1-epimerase: galM (ECMDS42_0606).
- beta-D-Glucose <=> beta-D-Glucose 6-phosphate. ATP + beta-D-Glucose <=> ADP + beta-D-Glucose 6-phosphate (R01600, EC 2.7.1.2). Catalysed by glucokinase: glk (ECMDS42_1945).
- alpha-D-Glucose <=> alpha-D-Glucose 6-phosphate. ATP + alpha-D-Glucose <=> ADP + alpha-D-Glucose 6-phosphate (R01786, EC 2.7.1.2). Catalysed by glucokinase: glk.
- D-Glucose 1-phosphate <=> alpha-D-Glucose 6-phosphate (R00959, EC 5.4.2.2). Catalysed by phosphoglucomutase: pgm (ECMDS42_0544).
- Butanal <=> Butanoyl-CoA. Butanal + CoA + NAD+ <=> Butanoyl-CoA + NADH + H+ (R01172, EC 1.2.1.10). Catalysed by acetaldehyde dehydrogenase / alcohol dehydrogenase: adhE; acetaldehyde dehydrogenase: mhpF.
- Benzoyl phosphate <=> Benzoate. Benzoyl phosphate + H2O <=> Benzoate + Orthophosphate (R01421, EC 3.6.1.7). Catalysed by acylphosphatase: yccX (ECMDS42_0820).
- D-Glucuronate <=> D-Fructuronate (R01482, EC 5.3.1.12). Catalysed by glucuronate isomerase: uxaC.
- Pyridoxamine <=> Pyridoxal. Pyridoxamine + H2O + Oxygen <=> Pyridoxal + Ammonia + Hydrogen peroxide (R01710, EC 1.4.3.5). Catalysed by pyridoxamine 5'-phosphate oxidase: pdxH (ECMDS42_1309).
- Pyridoxine <=> Pyridoxal. Pyridoxine + Oxygen <=> Pyridoxal + Hydrogen peroxide (R01711, EC 1.4.3.5). Catalysed by pyridoxamine 5'-phosphate oxidase: pdxH.
- L-Homoserine <=> O-Phospho-L-homoserine. ATP + L-Homoserine <=> ADP + O-Phospho-L-homoserine (R01771, EC 2.7.1.39). Catalysed by homoserine kinase: thrB (ECMDS42_0003).
- O-Phospho-L-homoserine <=> L-Threonine. O-Phospho-L-homoserine + H2O <=> L-Threonine + Orthophosphate (R01466, EC 4.2.3.1). Catalysed by threonine synthase: thrC (ECMDS42_0004).
- L-Threonine <=> Glycine. L-Threonine <=> Glycine + Acetaldehyde (R00751, EC 4.1.2.48). Catalysed by threonine aldolase: ltaE (ECMDS42_0722).
- L-Homoserine <=> L-Aspartate 4-semialdehyde. L-Homoserine + NAD+ <=> L-Aspartate 4-semialdehyde + NADH + H+ (R01773, EC 1.1.1.3). Catalysed by bifunctional aspartokinase / homoserine dehydrogenase 1: thrA; bifunctional aspartokinase / homoserine dehydrogenase 2: metL.
- L-Homoserine <=> L-Aspartate 4-semialdehyde. L-Homoserine + NADP+ <=> L-Aspartate 4-semialdehyde + NADPH + H+ (R01775, EC 1.1.1.3). Catalysed by bifunctional aspartokinase / homoserine dehydrogenase 1: thrA; bifunctional aspartokinase / homoserine dehydrogenase 2: metL.
- L-Homoserine <=> O-Succinyl-L-homoserine. Succinyl-CoA + L-Homoserine <=> CoA + O-Succinyl-L-homoserine (R01777, EC 2.3.1.46). Catalysed by homoserine O-succinyltransferase/O-acetyltransferase: metA (ECMDS42_3451).
- Pectin <=> Pectate. Pectin + n H2O <=> n Methanol + Pectate (R02362, EC 3.1.1.11). Catalysed by pectinesterase: ybhC (ECMDS42_0622).
- L-Rhamnose <=> L-Rhamnulose (R02437, EC 5.3.1.14). Catalysed by L-rhamnose isomerase: rhaA (ECMDS42_3342).
- L-Rhamnulose <=> L-Rhamnulose 1-phosphate. ATP + L-Rhamnulose <=> ADP + L-Rhamnulose 1-phosphate (R03014, EC 2.7.1.5). Catalysed by rhamnulokinase: rhaB (ECMDS42_3343).
- L-Rhamnulose 1-phosphate <=> (S)-Lactaldehyde + Glycerone phosphate. L-Rhamnulose 1-phosphate <=> Glycerone phosphate + (S)-Lactaldehyde (R02263, EC 4.1.2.19). Catalysed by rhamnulose-1-phosphate aldolase: rhaD (ECMDS42_3341).
- (S)-Lactaldehyde <=> (S)-Lactate. (S)-Lactaldehyde + NAD+ + H2O <=> (S)-Lactate + NADH + H+ (R01446, EC 1.2.1.22). Catalysed by lactaldehyde dehydrogenase / glycolaldehyde dehydrogenase: aldA.
- L-Rhamnonate <=> 2-Dehydro-3-deoxy-L-rhamnonate. L-Rhamnonate <=> 2-Dehydro-3-deoxy-L-rhamnonate + H2O (R03774, EC 4.2.1.90). Catalysed by L-rhamnonate dehydratase: yfaW (ECMDS42_1817).
- 2-Dehydro-3-deoxy-L-rhamnonate <=> (S)-Lactaldehyde. 2-Dehydro-3-deoxy-L-rhamnonate <=> (S)-Lactaldehyde + Pyruvate (R02261, EC 4.1.2.53). Catalysed by 2-dehydro-3-deoxy-L-rhamnonate aldolase: yfaU (ECMDS42_1815).
- D-Mannonate <=> D-Fructuronate. D-Mannonate + NAD+ <=> D-Fructuronate + NADH + H+ (R02454, EC 1.1.1.57). Catalysed by fructuronate reductase: uxuB (ECMDS42_3712).
- Trimethylamine N-oxide <=> Trimethylamine. Trimethylamine + 2 Ferricytochrome c + H2O <=> Trimethylamine N-oxide + 2 Ferrocytochrome c + 2 H+ (R02560, EC 1.7.2.3). Catalysed by trimethylamine-N-oxide reductase (cytochrome c): torA (ECMDS42_0842); trimethylamine-N-oxide reductase (cytochrome c): torZ (ECMDS42_1549).
- N-Succinyl-LL-2,6-diaminoheptanedioate <=> LL-2,6-Diaminoheptanedioate. N-Succinyl-LL-2,6-diaminoheptanedioate + H2O <=> Succinate + LL-2,6-Diaminoheptanedioate (R02734, EC 3.5.1.18). Catalysed by succinyl-diaminopimelate desuccinylase: dapE (ECMDS42_2014).
- LL-2,6-Diaminoheptanedioate <=> meso-2,6-Diaminoheptanedioate (R02735, EC 5.1.1.7). Catalysed by diaminopimelate epimerase: dapF (ECMDS42_3250).
- meso-2,6-Diaminoheptanedioate <=> L-Lysine. meso-2,6-Diaminoheptanedioate <=> L-Lysine + CO2 (R00451, EC 4.1.1.20). Catalysed by diaminopimelate decarboxylase: lysA (ECMDS42_2346).
- Oxamate + Carbamoyl phosphate <=> Oxalureate. Carbamoyl phosphate + Oxamate <=> Orthophosphate + Oxalureate (R02937, EC 2.1.3.5). Catalysed by oxamate carbamoyltransferase subunit AllF: fdrA (ECMDS42_0411); oxamate carbamoyltransferase subunit AllH: ylbF (ECMDS42_0415).
- L-Fucose <=> L-Fuculose (R03163, EC 5.3.1.25, 5.3.1.3). Catalysed by L-fucose/D-arabinose isomerase: fucI (ECMDS42_2307).
- L-Fuculose <=> L-Fuculose 1-phosphate. ATP + L-Fuculose <=> ADP + L-Fuculose 1-phosphate (R03241, EC 2.7.1.51). Catalysed by L-fuculokinase: fucK (ECMDS42_2308).
- L-Fuculose 1-phosphate <=> (S)-Lactaldehyde + Glycerone phosphate. L-Fuculose 1-phosphate <=> Glycerone phosphate + (S)-Lactaldehyde (R02262, EC 4.1.2.17). Catalysed by L-fuculose-phosphate aldolase: fucA (ECMDS42_2305).
- D-Fructose <=> D-Fructose 1-phosphate. Protein N(pi)-phospho-L-histidine + D-Fructose <=> Protein histidine + D-Fructose 1-phosphate (R03232, EC 2.7.1.202). Catalysed by fructose PTS system EIIBC or EIIC component: fruA (ECMDS42_1736).
- D-Allose <=> D-Allose 6-phosphate. ATP + D-Allose <=> ADP + D-Allose 6-phosphate (R03576, EC 2.7.1.55). Catalysed by allose kinase: alsK (ECMDS42_3523).
- D-Allose 6-phosphate <=> D-Allulose 6-phosphate (R09030, EC 5.3.1.6). Catalysed by ribose 5-phosphate isomerase B: rpiB.
- D-Allulose 6-phosphate <=> D-Fructose 6-phosphate (R09031, EC 5.1.3.-). Catalysed by D-allulose-6-phosphate 3-epimerase: alsE (ECMDS42_3524).
- Geraniol <=> Geranial. Geraniol + NADP+ <=> Geranial + NADPH + H+ (R03581, EC 1.1.1.183). Catalysed by alcohol/geraniol dehydrogenase (NADP+): yjgB.
- 7-Methyl-3-oxo-6-octenoyl-CoA <=> 5-Methylhex-4-enoyl-CoA + Acetyl-CoA. 7-Methyl-3-oxo-6-octenoyl-CoA + CoA <=> 5-Methylhex-4-enoyl-CoA + Acetyl-CoA (R08091, EC 2.3.1.16). Catalysed by acetyl-CoA acyltransferase: yfcY, fadA.
- (2E)-5-Methylhexa-2,4-dienoyl-CoA <=> 3-Hydroxy-5-methylhex-4-enoyl-CoA. (2E)-5-Methylhexa-2,4-dienoyl-CoA + H2O <=> 3-Hydroxy-5-methylhex-4-enoyl-CoA (R08093, EC 4.2.1.17). Catalysed by 3-hydroxyacyl-CoA dehydrogenase / enoyl-CoA hydratase / 3-hydroxybutyryl-CoA epimerase: yfcX; 3-hydroxyacyl-CoA dehydrogenase / enoyl-CoA hydratase / 3-hydroxybutyryl-CoA epimerase / enoyl-CoA isomerase: fadB.
- 3-Hydroxy-5-methylhex-4-enoyl-CoA <=> 5-Methyl-3-oxo-4-hexenoyl-CoA. 3-Hydroxy-5-methylhex-4-enoyl-CoA + NAD+ <=> 5-Methyl-3-oxo-4-hexenoyl-CoA + NADH + H+ (R08094, EC 1.1.1.35). Catalysed by 3-hydroxyacyl-CoA dehydrogenase / enoyl-CoA hydratase / 3-hydroxybutyryl-CoA epimerase: yfcX; 3-hydroxyacyl-CoA dehydrogenase / enoyl-CoA hydratase / 3-hydroxybutyryl-CoA epimerase / enoyl-CoA isomerase: fadB.
- 5-Methyl-3-oxo-4-hexenoyl-CoA <=> 3-Methylcrotonyl-CoA. 5-Methyl-3-oxo-4-hexenoyl-CoA + CoA <=> 3-Methylcrotonyl-CoA + Acetyl-CoA (R08095, EC 2.3.1.16). Catalysed by acetyl-CoA acyltransferase: yfcY, fadA.
- O-Phospho-L-serine <=> 3-Phosphonooxypyruvate. O-Phospho-L-serine + 2-Oxoglutarate <=> 3-Phosphonooxypyruvate + L-Glutamate (R04173, EC 2.6.1.52). Catalysed by phosphoserine aminotransferase: serC (ECMDS42_0759).
- 2,3,4,5-Tetrahydrodipicolinate <=> (2S,4S)-4-Hydroxy-2,3,4,5-tetrahydrodipicolinate. 2,3,4,5-Tetrahydrodipicolinate + NAD+ + H2O <=> (2S,4S)-4-Hydroxy-2,3,4,5-tetrahydrodipicolinate + NADH + H+ (R04198, EC 1.17.1.8). Catalysed by 4-hydroxy-tetrahydrodipicolinate reductase: dapB (ECMDS42_0024).
- 2,3,4,5-Tetrahydrodipicolinate <=> (2S,4S)-4-Hydroxy-2,3,4,5-tetrahydrodipicolinate. 2,3,4,5-Tetrahydrodipicolinate + NADP+ + H2O <=> (2S,4S)-4-Hydroxy-2,3,4,5-tetrahydrodipicolinate + NADPH + H+ (R04199, EC 1.17.1.8). Catalysed by 4-hydroxy-tetrahydrodipicolinate reductase: dapB.
- Protoanemonin <=> cis-Acetylacrylate. Protoanemonin + H2O <=> cis-Acetylacrylate (R05510, EC 3.1.1.45). Catalysed by carboxymethylenebutenolidase: ysgA (ECMDS42_3270).
- 2,3,4,5-Tetrahydrodipicolinate <=> N-Succinyl-2-L-amino-6-oxoheptanedioate. Succinyl-CoA + 2,3,4,5-Tetrahydrodipicolinate + H2O <=> CoA + N-Succinyl-2-L-amino-6-oxoheptanedioate (R04365, EC 2.3.1.117). Catalysed by 2,3,4,5-tetrahydropyridine-2,6-dicarboxylate N-succinyltransferase: dapD (ECMDS42_0152).
- N-Succinyl-LL-2,6-diaminoheptanedioate <=> N-Succinyl-2-L-amino-6-oxoheptanedioate. N-Succinyl-LL-2,6-diaminoheptanedioate + 2-Oxoglutarate <=> N-Succinyl-2-L-amino-6-oxoheptanedioate + L-Glutamate (R04475, EC 2.6.1.17). Catalysed by acetylornithine/N-succinyldiaminopimelate aminotransferase: argD (ECMDS42_2806).
- cis-4-Carboxymethylenebut-2-en-4-olide <=> 2-Maleylacetate. cis-4-Carboxymethylenebut-2-en-4-olide + H2O <=> 2-Maleylacetate (R03893, EC 3.1.1.45). Catalysed by carboxymethylenebutenolidase: ysgA.
- trans-3-Chloro-2-propene-1-ol <=> trans-3-Chloroallyl aldehyde. trans-3-Chloro-2-propene-1-ol + NAD+ <=> trans-3-Chloroallyl aldehyde + NADH + H+ (R05233, EC 1.1.1.1). Catalysed by S-(hydroxymethyl)glutathione dehydrogenase / alcohol dehydrogenase: frmA; acetaldehyde dehydrogenase / alcohol dehydrogenase: adhE; alcohol dehydrogenase, propanol-preferring: adhP; alcohol dehydrogenase: yiaY.
- cis-3-Chloro-2-propene-1-ol <=> cis-3-Chloroallyl aldehyde. cis-3-Chloro-2-propene-1-ol + NAD+ <=> cis-3-Chloroallyl aldehyde + NADH + H+ (R05234, EC 1.1.1.1). Catalysed by S-(hydroxymethyl)glutathione dehydrogenase / alcohol dehydrogenase: frmA; acetaldehyde dehydrogenase / alcohol dehydrogenase: adhE; alcohol dehydrogenase, propanol-preferring: adhP; alcohol dehydrogenase: yiaY.
- Benzoylacetyl-CoA <=> Benzoyl-CoA. Benzoylacetyl-CoA + CoA <=> Benzoyl-CoA + Acetyl-CoA (R05506, EC 2.3.1.16). Catalysed by acetyl-CoA acyltransferase: yfcY, fadA.
- 3-(2,3-Dihydroxyphenyl)propanoate <=> 2-Hydroxy-6-oxonona-2,4-diene-1,9-dioate. 3-(2,3-Dihydroxyphenyl)propanoate + Oxygen <=> 2-Hydroxy-6-oxonona-2,4-diene-1,9-dioate (R04376, EC 1.13.11.16). Catalysed by 2,3-dihydroxyphenylpropionate 1,2-dioxygenase: mhpB.
- 3-(3-Hydroxyphenyl)propanoic acid <=> 3-(2,3-Dihydroxyphenyl)propanoate. 3-(3-Hydroxyphenyl)propanoic acid + Oxygen + NADH + H+ <=> 3-(2,3-Dihydroxyphenyl)propanoate + H2O + NAD+ (R06786, EC 1.14.13.127). Catalysed by 3-(3-hydroxy-phenyl)propionate hydroxylase: mhpA.
- Phenylpropanoate <=> cis-3-(Carboxy-ethyl)-3,5-cyclo-hexadiene-1,2-diol. Phenylpropanoate + Oxygen + NADH + H+ <=> cis-3-(Carboxy-ethyl)-3,5-cyclo-hexadiene-1,2-diol + NAD+ (R06782, EC 1.14.12.19). Catalysed by 3-phenylpropionate/trans-cinnamate dioxygenase ferredoxin reductase component: hcaD; 3-phenylpropionate/trans-cinnamate dioxygenase subunit alpha: hcaE; 3-phenylpropionate/trans-cinnamate dioxygenase subunit beta: hcaF; 3-phenylpropionate/trans-cinnamate dioxygenase ferredoxin component: hcaC.
- cis-3-(Carboxy-ethyl)-3,5-cyclo-hexadiene-1,2-diol <=> 3-(2,3-Dihydroxyphenyl)propanoate. cis-3-(Carboxy-ethyl)-3,5-cyclo-hexadiene-1,2-diol + NAD+ <=> 3-(2,3-Dihydroxyphenyl)propanoate + NADH + H+ (R06784, EC 1.3.1.87). Catalysed by 2,3-dihydroxy-2,3-dihydrophenylpropionate dehydrogenase: hcaB.
- cis-2-Chloro-4-carboxymethylenebut-2-en-1,4-olide <=> 2-Chloromaleylacetate. cis-2-Chloro-4-carboxymethylenebut-2-en-1,4-olide + H2O <=> 2-Chloromaleylacetate (R05511, EC 3.1.1.45). Catalysed by carboxymethylenebutenolidase: ysgA.
- trans-4-Carboxymethylenebut-2-en-4-olide <=> 2-Maleylacetate. trans-4-Carboxymethylenebut-2-en-4-olide + H2O <=> 2-Maleylacetate (R06838, EC 3.1.1.45). Catalysed by carboxymethylenebutenolidase: ysgA.
- D-Mannonate <=> 2-Dehydro-3-deoxy-D-gluconate. D-Mannonate <=> 2-Dehydro-3-deoxy-D-gluconate + H2O (R05606, EC 4.2.1.8). Catalysed by mannonate dehydratase: uxuA (ECMDS42_3711); mannonate dehydratase: rspA (ECMDS42_1251).
- 2,5-Dichloro-carboxymethylenebut-2-en-4-olide <=> 2,5-Dichloro-4-oxohex-2-enedioate. 2,5-Dichloro-carboxymethylenebut-2-en-4-olide + H2O <=> 2,5-Dichloro-4-oxohex-2-enedioate (R06835, EC 3.1.1.45). Catalysed by carboxymethylenebutenolidase: ysgA.
- 1-Hydroxymethylnaphthalene <=> 1-Naphthaldehyde. 1-Hydroxymethylnaphthalene + NAD+ <=> 1-Naphthaldehyde + NADH + H+ (R06917, EC 1.1.1.1). Catalysed by S-(hydroxymethyl)glutathione dehydrogenase / alcohol dehydrogenase: frmA; acetaldehyde dehydrogenase / alcohol dehydrogenase: adhE; alcohol dehydrogenase, propanol-preferring: adhP; alcohol dehydrogenase: yiaY.
- (2-Naphthyl)methanol <=> 2-Naphthaldehyde. (2-Naphthyl)methanol + NAD+ <=> 2-Naphthaldehyde + NADH + H+ (R06927, EC 1.1.1.1). Catalysed by S-(hydroxymethyl)glutathione dehydrogenase / alcohol dehydrogenase: frmA; acetaldehyde dehydrogenase / alcohol dehydrogenase: adhE; alcohol dehydrogenase, propanol-preferring: adhP; alcohol dehydrogenase: yiaY.
- 3-Hydroxy-5-oxohexanoate <=> 3-Hydroxy-5-oxohexanoyl-CoA. 3-Hydroxy-5-oxohexanoate + Acetyl-CoA <=> 3-Hydroxy-5-oxohexanoyl-CoA + Acetate (R07832, EC 2.8.3.8). Catalysed by acetate CoA/acetoacetate CoA-transferase alpha subunit: atoD (ECMDS42_1789); acetate CoA/acetoacetate CoA-transferase beta subunit: atoA (ECMDS42_1790); acetate CoA-transferase: ydiF (ECMDS42_1367).
- Trinitrotoluene <=> 4-Hydroxylamino-2,6-dinitrotoluene. Trinitrotoluene + 2 NADPH + 2 H+ <=> 4-Hydroxylamino-2,6-dinitrotoluene + 2 NADP+ + H2O (R08014, EC 1.-.-.-). Catalysed by nitroreductase: nfsA (ECMDS42_0703); N-ethylmaleimide reductase: nemA (ECMDS42_1321).
- 2,4-Diamino-6-nitrotoluene <=> 2,4-Diamino-6-hydroxylaminotoluene (R08034, EC 1.12.99.6). Catalysed by hydrogenase large subunit: hyaB (ECMDS42_0825), hybC (ECMDS42_2472); hydrogenase small subunit: hyaA (ECMDS42_0824), hybO (ECMDS42_2475).
- Trinitrotoluene <=> 4-Hydroxylamino-2,6-dinitrotoluene. Trinitrotoluene + 2 NADH + 2 H+ <=> 4-Hydroxylamino-2,6-dinitrotoluene + 2 NAD+ + H2O (R08017, EC 1.-.-.-). Catalysed by nitroreductase: nfsA; N-ethylmaleimide reductase: nemA.
- Trinitrotoluene <=> 2-Hydroxylamino-4,6-dinitrotoluene. Trinitrotoluene + 2 NADH + 2 H+ <=> 2-Hydroxylamino-4,6-dinitrotoluene + 2 NAD+ + H2O (R08042, EC 1.-.-.-). Catalysed by nitroreductase: nfsA; N-ethylmaleimide reductase: nemA.
- Nerol <=> cis-Citral. Nerol + NADP+ <=> cis-Citral + NADPH + H+ (R08083, EC 1.1.1.183). Catalysed by alcohol/geraniol dehydrogenase (NADP+): yjgB.
- 5-Fluoromuconolactone <=> 2-Maleylacetate. 5-Fluoromuconolactone + H2O <=> 2-Maleylacetate + Hydrofluoric acid (R08120, EC 3.1.1.45). Catalysed by carboxymethylenebutenolidase: ysgA.
- 4-Fluoromuconolactone <=> 2-Maleylacetate. 4-Fluoromuconolactone + H2O <=> 2-Maleylacetate + Hydrofluoric acid (R08121, EC 3.1.1.45). Catalysed by carboxymethylenebutenolidase: ysgA.
- 2,3,5-Trichlorodienelactone <=> 2,3,5-Trichloromaleylacetate. 2,3,5-Trichlorodienelactone + H2O <=> 2,3,5-Trichloromaleylacetate (R09136, EC 3.1.1.45). Catalysed by carboxymethylenebutenolidase: ysgA.
- 3-Chloro-2-methyldienelactone <=> 3-Chloro-2-methylmaleylacetate. 3-Chloro-2-methyldienelactone + H2O <=> 3-Chloro-2-methylmaleylacetate (R09220, EC 3.1.1.45). Catalysed by carboxymethylenebutenolidase: ysgA.
- 2-Chloro-5-methyl-cis-dienelactone <=> 2-Chloro-5-methylmaleylacetate. 2-Chloro-5-methyl-cis-dienelactone + H2O <=> 2-Chloro-5-methylmaleylacetate (R09222, EC 3.1.1.45). Catalysed by carboxymethylenebutenolidase: ysgA.
- (R)-Lactate <=> Methylglyoxal. (R)-Lactate <=> Methylglyoxal + H2O (R09796, EC 4.2.1.130). Catalysed by D-lactate dehydratase / protein deglycase: hchA (ECMDS42_1594).
- Methanesulfonic acid <=> Sulfite. Methanesulfonic acid + Reduced FMN + Oxygen <=> FMN + Sulfite + H2O + Formaldehyde (R10206, EC 1.14.14.34, 1.14.14.5). Catalysed by FMN reductase: ssuE (ECMDS42_0789); alkanesulfonate monooxygenase: ssuD (ECMDS42_0787).
- 3,24-Dioxocholest-4-en-26-oyl-CoA <=> 3-Oxochol-4-en-24-oyl-CoA. 3,24-Dioxocholest-4-en-26-oyl-CoA + CoA <=> 3-Oxochol-4-en-24-oyl-CoA + Propanoyl-CoA (R13467, EC 2.3.1.16). Catalysed by acetyl-CoA acyltransferase: yfcY, fadA.
- 3,22-Dioxochol-4-en-24-oyl-CoA <=> 3-Oxopregnene-20-carboxyl-CoA. 3,22-Dioxochol-4-en-24-oyl-CoA + CoA <=> 3-Oxopregnene-20-carboxyl-CoA + Acetyl-CoA (R13471, EC 2.3.1.16). Catalysed by acetyl-CoA acyltransferase: yfcY, fadA.
- 3-[(3aS,4S,5R,7aS)-5-Hydroxy-7a-methyl-1-oxooctahydro-1H-inden-4-yl]-3-oxopropanoyl-CoA <=> (3aS,4S,5R,7aS)-5-Hydroxy-7a-methyl-1-oxooctahydro-1H-indene-4-carboxyl-CoA + Acetyl-CoA. 3-[(3aS,4S,5R,7aS)-5-Hydroxy-7a-methyl-1-oxooctahydro-1H-inden-4-yl]-3-oxopropanoyl-CoA + CoA <=> (3aS,4S,5R,7aS)-5-Hydroxy-7a-methyl-1-oxooctahydro-1H-indene-4-carboxyl-CoA + Acetyl-CoA (R13479, EC 2.3.1.16). Catalysed by acetyl-CoA acyltransferase: yfcY, fadA.
- 9-Carboxy-6-methyl-3,7-dioxononanoyl-CoA <=> 7-Carboxy-4-methyl-5-oxoheptanoyl-CoA. 9-Carboxy-6-methyl-3,7-dioxononanoyl-CoA + CoA <=> 7-Carboxy-4-methyl-5-oxoheptanoyl-CoA + Acetyl-CoA (R13483, EC 2.3.1.16). Catalysed by acetyl-CoA acyltransferase: yfcY, fadA.

## Other genes on the map
- kduI (ECMDS42_2351): predicted 5-keto 4-deoxyuronate isomerase [K01815; EC 5.3.1.17]
- fucU (ECMDS42_2309): L-fucose mutarotase [K02431; EC 5.1.3.29]
- torC (ECMDS42_0841): trimethylamine N-oxide (TMAO) reductase I, cytochrome c-type subunit [K03532]
- torD (ECMDS42_0843): chaperone [K03533]
- fdx (ECMDS42_2069): ferredoxin, 2Fe-2S [K04755]
- torY (ECMDS42_1550): TMAO reductase III (TorYZ), cytochrome c-type subunit [K07821]

## Modules complete in this genome
- Pentose phosphate pathway (Pentose phosphate cycle) (M00004)
- Pentose phosphate pathway, oxidative phase, glucose-6P => ribulose-5P (M00006)
- Pentose phosphate pathway, non-oxidative phase, fructose-6P => ribose-5P (M00007)
- Entner-Doudoroff pathway, glucose-6P => glyceraldehyde-3P + pyruvate (M00008)
- Assimilatory sulfate reduction, sulfate => H2S (M00176)
- Trans-cinnamate degradation, trans-cinnamate => acetyl-CoA (M00545)
- Ascorbate degradation, ascorbate => D-xylulose-5P (M00550)
- Dissimilatory nitrate reduction, nitrate => ammonia (M00530)
- Galacturonate degradation, bacteria, galacturonate => pyruvate + glyceraldehyde-3P (M00631)
- Phosphate acetyltransferase-acetate kinase pathway, acetyl-CoA => acetate (M00579)
- CAM (Crassulacean acid metabolism), dark (M00168)
- Methylcitrate cycle (M00982)

## Related pathways
- Glycolysis / Gluconeogenesis; Citrate cycle (TCA cycle); Pentose phosphate pathway; Fructose and mannose metabolism; Ascorbate and aldarate metabolism; Purine metabolism; Glycine, serine and threonine metabolism; Lysine biosynthesis; Lysine degradation; Tyrosine metabolism; Phenylalanine metabolism; Chlorocyclohexane and chlorobenzene degradation; Benzoate degradation; Fluorobenzoate degradation; Phosphonate and phosphinate metabolism; Inositol phosphate metabolism; Pyruvate metabolism; Dioxin degradation; Xylene degradation; Toluene degradation; Chloroalkane and chloroalkene degradation; Naphthalene degradation; Aminobenzoate degradation; Glyoxylate and dicarboxylate metabolism; Nitrotoluene degradation; Methane metabolism; Vitamin B6 metabolism; Nicotinate and nicotinamide metabolism; Pinene, camphor and geraniol degradation; Nitrogen metabolism; Sulfur metabolism; Caprolactam degradation
